One subsystem of combined_model (LewisLabUCSD/celegans_reconciliation), a genome-scale metabolic model of an organism or community that the file does not name: 3 reactions and 5 genes.

reaction | equation | compartment | EC | gene rule | PMID
ATP:sedoheptulose 7-phosphate | ATP + sedoheptulose ⇌ ADP + H+ + Sedoheptulose 7-phosphate | cytosol | - | T25C8.1 | -
ATP:Sedoheptulose 7-phosphate 1-phosphotransferase | ATP + Sedoheptulose 7-phosphate → ADP + H+ + Sedoheptulose 1,7-bisphosphate | cytosol | - | pfk-1.2 or pfk-1.1 | -
Sedoheptulose 1,7-bisphosphate D-glyceraldehyde-3-phosphate-lyase | Sedoheptulose 1,7-bisphosphate ⇌ Dihydroxyacetone phosphate + D-Erythrose 4-phosphate | cytosol | - | aldo-2 or aldo-1 | -

Genes: pfk-1.2, pfk-1.1, aldo-2, aldo-1, T25C8.1

Subsystem: Pentose phosphate pathway (indirect)